One subsystem of KBase model GCF_000240075.2, a genome-scale metabolic model of Flavobacterium columnare ATCC 49512: 3 reactions and 3 genes.
The model file names no subsystems; reactions are grouped by the subsystem or pathway that their identifiers have in BiGG, VMH, KEGG or MetaCyc, so a group may be only a fragment of its pathway.

1. UDP-N-acetylmuramate:L-alanine ligase (ADP-forming), EC 6.3.2.8
   ATP + L-Alanine + UDP-MurNAc => ADP + Phosphate + H+ + UDP-N-acetylmuramoyl-L-alanine  (cytosol)
   Genes: FCOL_RS03990
   KEGG R03193

2. UDP-N-acetylmuramoyl-L-alanine:D-glutamate ligase(ADP-forming), EC 6.3.2.9
   ATP + D-Glutamate + UDP-N-acetylmuramoyl-L-alanine => ADP + Phosphate + H+ + UDP-N-acetylmuramoyl-L-alanyl-D-glutamate  (cytosol)
   Genes: FCOL_RS04005
   KEGG R02783

3. glutamate racemase, EC 5.1.1.3
   L-Glutamate <=> D-Glutamate  (cytosol)
   Genes: FCOL_RS04685
   KEGG R00260

Subsystem: D-Glutamine and D-glutamate metabolism